Exchange and demand reactions in an organism or community that the file does not name
Subsystem of M_xanthus_model_V5_2 (BondonMickael/M_xanthus-E_coli-Predation), a genome-scale metabolic model of an organism or community that the file does not name. It holds 88 reactions.

Boundary reactions, extracellular space, both ways: Maltose; L-Histidine; Cd2+; Ferrichrome; Tetrathionate; L-Methionine S-oxide; BIOT; L-Methionine; Mg; Acetate; ARSENOBETAINE; Cbl; Cys-Gly; Fumarate; H2S; Sulfate; Pyridoxal; Spermidine; PPi; D-Mannitol; L-Proline; Glycerol-3-phosphate; Ornithine; Salicin; Phosphate; N-Acetyl-D-glucosamine; Pyruvate; Ethanol; Butyrate; L-Homoserine; Na+; Acetaldehyde; Molybdate; L-methionine R-oxide; Ursin; Sucrose; Dulcose; BET; L-Leucine; H2O; Sulfite; H2; L-Lysine; K+; Nitrous oxide; Cu2+; fe3; D-Fructose; GLUM; Gly-Cys; Ala-Ala; CO2; H+; Ca2+; Zn2+; Cl-; TRHL; L-Threonine; Heme; L-Glutamate; Fe-enterochlin; Mn2+; Maltohexaose; Enterobactin; Amylotriose; Arsenite; 4-Hydroxybenzoate; Butyro-betaine; D-Mannose; Chitobiose; Formate; D-Malate; Calomide; Methanol; Succinate; NH3; L-Isoleucine; Co2+; Acetoacetate; L-Valine; NO; O2; D-Lactate; H2S2O3; Palmitate.
Boundary reactions, extracellular space, closed by default: D-Glucose.
Boundary reactions, cytosol, leaves the system: glycogen(n-1); Biomass.